# D-Amino acid metabolism - Sulfitobacter sp. DSM 110093
KEGG pathway sulm00470
Organism: Sulfitobacter sp. DSM 110093 (Prokaryotes > Bacteria > Alphaproteobacteria > Rhodobacterales)
Projected from a reference pathway through KEGG orthologs, so not all of it need apply to this organism.
Only part of this genome's gene assignments is listed here.
Class: Metabolism > Metabolism of other amino acids

Reactions
D-Alanine => D-Alanyl-D-alanine. ATP + 2 D-Alanine <=> ADP + Orthophosphate + D-Alanyl-D-alanine (R01150, EC 6.3.2.4). Catalysed by D-alanine-D-alanine ligase: ddlB (DSM110093_01156).
L-Glutamate <=> D-Glutamate (R00260, EC 5.1.1.3). Catalysed by glutamate racemase: murI (DSM110093_01773).
LL-2,6-Diaminoheptanedioate <=> meso-2,6-Diaminoheptanedioate (R02735, EC 5.1.1.7). Catalysed by diaminopimelate epimerase: dapF (DSM110093_00203).
